Folate biosynthesis in Bacillus anthracis (strain A0248)
Subsystem of Path2Models BMID000000141854, a genome-scale metabolic model of Bacillus anthracis (strain A0248). It holds 27 reactions and 24 genes.
The model assigns no subsystems; reactions are grouped by the KEGG pathway of their KEGG reaction, so a group may be only a fragment of its pathway. Arrows are two-way because the pipeline did not curate directions.

1. dihydrofolate:NAD+ oxidoreductase (MNXR14999_i), EC 1.5.1.3
   H(+) + NADH(2-) + folate <=> dihydrofolate(2-) + NAD(+)  (intracellular)
   Genes: BAA_2301
   KEGG R02235

2. 5,6,7,8-tetrahydrofolate:NAD+ oxidoreductase (MNXR14705_i), EC 1.5.1.3
   H(+) + NADH(2-) + dihydrofolate(2-) <=> (6S)-5,6,7,8-tetrahydrofolate + NAD(+)  (intracellular)
   Genes: BAA_2301
   KEGG R00936

3. 5,6,7,8-tetrahydrofolate:NAD+ oxidoreductase (MNXR14706_i), EC 1.5.1.3
   2 H(+) + 2 NADH(2-) + folate <=> (6S)-5,6,7,8-tetrahydrofolate + 2 NAD(+)  (intracellular)
   Genes: BAA_2301
   KEGG R00937

4. 5,6,7,8-tetrahydrofolate:NADP+ oxidoreductase (MNXR1561_i), EC 1.5.1.3
   H(+) + dihydrofolate(2-) + NADPH <=> NADP(+) + (6S)-5,6,7,8-tetrahydrofolate  (intracellular)
   Genes: BAA_2301
   KEGG R00939

5. dihydrofolate:NADP+ oxidoreductase (MNXR2269_i), EC 1.5.1.3
   H(+) + NADPH + folate <=> dihydrofolate(2-) + NADP(+)  (intracellular)
   Genes: BAA_2301
   KEGG R02236

6. 7,8-dihydropteroate:L-glutamate ligase (ADP-forming) (MNXR32670_i), EC 6.3.2.12, 6.3.2.17
   H(+) + dihydrofolate(2-) + ADP + phosphate <=> ATP + L-glutamate + 7,8-dihydropteroate  (intracellular)
   Genes: BAA_4707
   KEGG R02237

7. 2-amino-4-hydroxy-6-hydroxymethyl-7,8-dihydropteridine-diphosphate:4-aminobenzoate 2-amino-4-hydroxydihydropteridine-6-methenyltransferase (MNXR55231_i), EC 2.5.1.15
   2-Amino-4-hydroxy-6-hydroxymethyl-7,8-dihydropteridine diphosphate + 4-aminobenzoate <=> diphosphate(3-) + 7,8-dihydropteroate  (intracellular)
   Genes: BAA_0084
   KEGG R03067

8. 2-amino-4-hydroxy-6-hydroxymethyl-7,8-dihydropteridine:4-aminobenzoate 2-amino-4-hydroxydihydropteridine-6-methenyltransferase (MNXR1587_i), EC 2.5.1.15
   H2O + 7,8-dihydropteroate <=> 4-aminobenzoate + 2-amino-6-(hydroxymethyl)-7,8-dihydropteridin-4-ol  (intracellular)
   Genes: BAA_0084
   KEGG R03066

9. ATP:2-amino-4-hydroxy-6-hydroxymethyl-7,8-dihydropteridine 6'-pyrophosphotransferase (MNXR55638_i), EC 2.7.6.3
   H(+) + 2-Amino-4-hydroxy-6-hydroxymethyl-7,8-dihydropteridine diphosphate + AMP <=> ATP + 2-amino-6-(hydroxymethyl)-7,8-dihydropteridin-4-ol  (intracellular)
   Genes: BAA_0086
   KEGG R03503

10. 2-amino-4-hydroxy-6-(D-erythro-1,2,3-trihydroxypropyl)-7,8-dihydropteridine glycolaldehyde-lyase (MNXR1567_i), EC 4.1.2.25
   7,8-dihydroneopterin <=> glycolaldehyde + 2-amino-6-(hydroxymethyl)-7,8-dihydropteridin-4-ol  (intracellular)
   Genes: BAA_0085
   KEGG R03504

11. 4-amino-4-deoxychorismate pyruvate-lyase (MNXR467_i), EC 4.1.3.38
   H(+) + pyruvate + 4-aminobenzoate <=> 4-amino-4-deoxychorismate(1-)  (intracellular)
   Genes: BAA_0083
   KEGG R05553

12. chorismate:L-glutamine aminotransferase (MNXR30623_i), EC 2.6.1.85
   chorismate(2-) + L-glutamine zwitterion <=> 4-amino-4-deoxychorismate(1-) + L-glutamate  (intracellular)
   Genes: BAA_0081 or BAA_0082
   KEGG R01716

13. Tetrahydrofolyl-[Glu](n):L-glutamate gamma-ligase (ADP-forming) (MNXR36005_i), EC 6.3.2.17
   Tetrahydrofolyl-[Glu](n) + ATP + L-glutamate <=> Tetrahydrofolyl-[Glu](n) + ADP + phosphate  (intracellular)
   Genes: BAA_4707
   KEGG R04241

14. Tetrahydrofolate:L-glutamate gamma-ligase (ADP-forming) (MNXR55940_i), EC 6.3.2.17
   ATP + (6S)-5,6,7,8-tetrahydrofolate + L-glutamate <=> a tetrahydrofolate-glutamate + ADP + phosphate  (intracellular)
   Genes: BAA_4707
   KEGG R00942

15. GTP 8,9-lyase (cyclic pyranopterin monophosphate-forming) (MNXR61132_i), EC 4.1.99.18
   H2O + GTP <=> diphosphate(3-) + cyclic pyranopterin monophosphate hydrate  (intracellular)
   Genes: BAA_2199 or BAA_3653 or BAA_4985
   KEGG R09394

16. R09395 (MNXR61133_i)
   cyclic pyranopterin monophosphate hydrate + 2 a sulfur acceptor <=> Molybdopterin  (intracellular)
   Genes: BAA_2202 or BAA_2203 or BAA_3648 or BAA_3649 or BAA_4981 or BAA_4982
   KEGG R09395

17. 5,6,7,8-tetrahydrofolate:NADP+ oxidoreductase (MNXR14707_i), EC 1.5.1.3
   2 H(+) + 2 NADPH + folate <=> 2 NADP(+) + (6S)-5,6,7,8-tetrahydrofolate  (intracellular)
   Genes: BAA_2301
   KEGG R00940

18. 7-aminomethyl-7-carbaguanine:NADP+ oxidoreductase (MNXR8748_i), EC 1.7.1.13
   3 H(+) + 7-cyano-7-deazaguanine + 2 NADPH <=> 7-ammoniomethyl-7-deazaguanine + 2 NADP(+)  (intracellular)
   Genes: BAA_1430
   KEGG R07605

19. GTP 8,9-hydrolase (MNXR59148_i), EC 3.5.4.16
   H(+) + H2O + GTP <=> Formamidopyrimidine nucleoside triphosphate  (intracellular)
   Genes: BAA_1601
   KEGG R00428

20. formamidopyrimidine nucleoside triphosphate amidohydrolase (MNXR59764_i), EC 3.5.4.16
   H2O + Formamidopyrimidine nucleoside triphosphate <=> 2 H(+) + formate + triaminopyrimidine triphosphate  (intracellular)
   Genes: BAA_1601
   KEGG R05046

21. 2,5-Diaminopyrimidine nucleoside triphosphate mutase (MNXR59765_i), EC 3.5.4.16
   H(+) + triaminopyrimidine triphosphate <=> 2,5-Diamino-6-(5'-triphosphoryl-3',4'-trihydroxy-2'-oxopentyl)- amino-4-oxopyrimidine  (intracellular)
   Genes: BAA_1601
   KEGG R05048

22. 2-Amino-4-hydroxy-6-(erythro-1,2,3-trihydroxypropyl) dihydropteridine triphosphate hydrolase (MNXR59688_i), EC 3.5.4.16
   H(+) + H2O + 7,8-dihydroneopterin 3'-triphosphate(4-) <=> 2,5-Diamino-6-(5'-triphosphoryl-3',4'-trihydroxy-2'-oxopentyl)- amino-4-oxopyrimidine  (intracellular)
   Genes: BAA_1601
   KEGG R04639

23. 7-carboxy-7-carbaguanine:ammonia ligase (ADP-forming) (MNXR19155_i), EC 6.3.4.20
   H(+) + H2O + 7-cyano-7-deazaguanine + ADP + phosphate <=> NH4(+) + ATP + 7-carboxy-7-deazaguanine  (intracellular)
   Genes: BAA_1427
   KEGG R09978

24. 6-carboxy-5,6,7,8-tetrahydropterin ammonia-lyase (MNXR61298_i), EC 4.3.99.3
   H(+) + 6-carboxy-5,6,7,8-tetrahydropterin <=> NH4(+) + 7-carboxy-7-deazaguanine  (intracellular)
   Genes: BAA_1429
   KEGG R10002

25. 2-Amino-4-hydroxy-6-(erythro-1,2,3-trihydroxypropyl) dihydropteridine triphosphate phosphohydrolase (alkaline optimum) (MNXR603_i), EC 3.1.3.1
   3 H2O + 7,8-dihydroneopterin 3'-triphosphate(4-) <=> 2 H(+) + 3 phosphate + 7,8-dihydroneopterin  (intracellular)
   Genes: BAA_3054 or BAA_4593
   KEGG R04620

26. 2-amino-4-hydroxy-6-(erythro-1,2,3-trihydroxypropyl) dihydropteridine triphosphate lyase (MNXR4511_i), EC 4.2.3.12
   H(+) + triphosphate(4-) + 6-pyruvoyl-5,6,7,8-tetrahydropterin <=> H(+) + 7,8-dihydroneopterin 3'-triphosphate(4-)  (intracellular)
   Genes: BAA_1428
   KEGG R04286

27. 7,8-dihydroneopterin 3'-triphosphate acetaldehyde-lyase (6-carboxy-5,6,7,8-tetrahydropterin and triphosphate-forming) (MNXR19140_i), EC 4.1.2.50
   H(+) + H2O + 7,8-dihydroneopterin 3'-triphosphate(4-) <=> 2 H(+) + 6-carboxy-5,6,7,8-tetrahydropterin + triphosphate(4-) + acetaldehyde  (intracellular)
   Genes: BAA_1428
   KEGG R09959

Genes: BAA_2301, BAA_0081, BAA_0082, BAA_0083, BAA_4707, BAA_0084, BAA_0086, BAA_0085, BAA_1601, BAA_3054, BAA_4593, BAA_1428, BAA_2199, BAA_3653, BAA_4985, BAA_2202, BAA_2203, BAA_3648, BAA_3649, BAA_4981, BAA_4982, BAA_1429, BAA_1427, BAA_1430